A KEGG organism pathway
Organism: Staphylococcus aureus subsp. aureus CN1 (CA-MRSA) (Prokaryotes > Bacteria > Bacilli > Staphylococcus)
Derived from the reference map by orthology, which does not show that the pathway is active here.

Reactions
  Catechol => 2-Hydroxymuconate semialdehyde. Catechol + Oxygen <=> 2-Hydroxymuconate semialdehyde (R00816, EC 1.13.11.2). Catalysed by catechol 2,3-dioxygenase: SAKOR_01120, SAKOR_02511.
  2-Hydroxymuconate <=> gamma-Oxalocrotonate (R03966, EC 5.3.2.6). Catalysed by 4-oxalocrotonate tautomerase: SAKOR_01300.
  3-Oxoadipyl-CoA => Succinyl-CoA + Acetyl-CoA. Succinyl-CoA + Acetyl-CoA <=> CoA + 3-Oxoadipyl-CoA (R00829, EC 2.3.1.16). Catalysed by acetyl-CoA acyltransferase: SAKOR_00206.
  3-Hydroxypimeloyl-CoA => 3-Oxopimeloyl-CoA. 3-Hydroxypimeloyl-CoA + NAD+ <=> 3-Oxopimeloyl-CoA + NADH + H+ (R05305, EC 1.1.1.35). Catalysed by 3-hydroxyacyl-CoA dehydrogenase: SAKOR_00207.
  3-Oxopimeloyl-CoA => Glutaryl-CoA. 3-Oxopimeloyl-CoA + CoA <=> Glutaryl-CoA + Acetyl-CoA (R05586, EC 2.3.1.16). Catalysed by acetyl-CoA acyltransferase: SAKOR_00206.
  Glutaryl-CoA => Crotonoyl-CoA. Glutaryl-CoA + Electron-transferring flavoprotein <=> Crotonoyl-CoA + Reduced electron-transferring flavoprotein + CO2 (R02488, EC 1.3.8.6). Catalysed by glutaryl-CoA dehydrogenase: SAKOR_00208.
  Acetoacetyl-CoA => Acetyl-CoA. 2 Acetyl-CoA <=> CoA + Acetoacetyl-CoA (R00238, EC 2.3.1.16, 2.3.1.9). Catalysed by acetyl-CoA C-acetyltransferase: SAKOR_00351, SAKOR_00565; acetyl-CoA acyltransferase: SAKOR_00206.
  3-Sulfocatechol => 2-Hydroxymuconate. 3-Sulfocatechol + Oxygen + H2O <=> 2-Hydroxymuconate + Sulfite (R07795, EC 1.13.11.2). Catalysed by catechol 2,3-dioxygenase: SAKOR_01120, SAKOR_02511.

The pathway described above: Benzoate degradation - Staphylococcus aureus subsp. aureus CN1 (CA-MRSA)
KEGG pathway saun00362
Class: Metabolism > Xenobiotics biodegradation and metabolism
